Thiamine Biosynthesis in Plasmodium falciparum 3D7
Subsystem of pfal_GII (Chenmengpin/computational-biology), a genome-scale metabolic model of Plasmodium falciparum 3D7. It holds 6 reactions and 10 genes.

1. hydroxyethylthiazole kinase (HETZK), EC 2.7.1.50
   4-Methyl-5-(2-hydroxyethyl)-thiazole + ATP → 4-Methyl-5-(2-phosphoethyl)-thiazole + ADP + H+  (cytosol)
   Genes: (ThzK) or (DJ1) or (PF3D7_1143900)

2. hydroxymethylpyrimidine kinase (ATP) (HMPK1), EC 2.7.1.49
   4-Amino-5-hydroxymethyl-2-methylpyrimidine + ATP → 4-Amino-2-methyl-5-phosphomethylpyrimidine + ADP + H+  (cytosol)
   Genes: PF3D7_0520500

3. phosphomethylpyrimidine kinase (PMPK), EC 2.7.4.7
   4-Amino-2-methyl-5-phosphomethylpyrimidine + ATP → 2-Methyl-4-amino-5-hydroxymethylpyrimidinediphosphate + ADP  (cytosol)
   Genes: PF3D7_0520500

4. thiamine diphosphokinase (TMDPK), EC 2.7.6.2
   ATP + Thiamin → AMP + H+ + Thiaminediphosphate  (cytosol)
   Genes: TPK

5. thiamine-phosphate kinase (TMPKr)
   ATP + Thiaminmonophosphate ⇌ ADP + Thiaminediphosphate  (cytosol)
   Genes: TMK

6. thiazole phosphate synthesis lumped logic undetermined annotation to be checked (THZPSN)
   1-deoxy-D-xylulose5-phosphate + ATP + L-Cysteine + L-Tyrosine → 4 Hydroxy benzyl alcohol + 4-Methyl-5-(2-phosphoethyl)-thiazole + L-Alanine + AMP + CO2 + H+ + H2O + Diphosphate  (cytosol)
   Genes: (SufS or NFS1) and (UBA4 or PF3D7_1333200)